SRR9222181.asm1 (Gibbons-Lab/2021_microbiome_course_data): Pentose phosphate pathway
Organism: an organism or community that the file does not name
10 reactions and 8 genes.
The model file names no subsystems; reactions are grouped by the subsystem or pathway that their identifiers have in BiGG, VMH, KEGG or MetaCyc, so a group may be only a fragment of its pathway.

- 6-Phospho-D-gluconate -> 2-Dehydro-3-deoxy-D-gluconate 6-phosphate + H2O in the cytosol. 6-phosphogluconate dehydratase (EC 4.2.1.12), encoded by k141_779_17.
- 2-Dehydro-3-deoxy-D-gluconate 6-phosphate -> Glyceraldehyde 3-phosphate + Pyruvate in the cytosol. 2-dehydro-3-deoxy-phosphogluconate aldolase (EC 4.1.2.14, 4.1.2.55), no gene assigned.
- Glyceraldehyde 3-phosphate + Sedoheptulose 7-phosphate <-> D-Erythrose 4-phosphate + D-Fructose 6-phosphate in the cytosol. Transaldolase (EC 2.2.1.2), encoded by k141_157_67.
- Sedoheptulose 1,7-bisphosphate <-> Dihydroxyacetone phosphate + D-Erythrose 4-phosphate in the cytosol. Sedoheptulose 1,7-bisphosphate D-glyceraldehyde-3-phosphate-lyase (EC 4.1.2.13), encoded by k141_278_1.
- D-Erythrose 4-phosphate + D-Xylulose 5-phosphate <-> D-Fructose 6-phosphate + Glyceraldehyde 3-phosphate in the cytosol. Transketolase (EC 2.2.1.1), encoded by k141_278_56.
- Alpha-D-Ribose 5-phosphate + D-Xylulose 5-phosphate <-> Glyceraldehyde 3-phosphate + Sedoheptulose 7-phosphate in the cytosol. Transketolase (EC 2.2.1.1), encoded by k141_278_56.
- D-Glucose 6-phosphate <-> Beta D glucose 6 phosphate in the cytosol. Glucose 6 phosphate isomerase (EC 5.1.3.15, 5.3.1.9), encoded by k141_639_18.
- 6-Phospho-D-gluconate + NADP+ -> CO2 + NADPH + D-Ribulose 5-phosphate in the cytosol. Phosphogluconate dehydrogenase (EC 1.1.1.351, 1.1.1.44), encoded by k141_79_4.
- D-Ribulose 5-phosphate <-> D-Xylulose 5-phosphate in the cytosol. Ribulose 5-phosphate 3-epimerase (EC 5.1.3.1), encoded by k141_493_3.
- Alpha-D-Ribose 5-phosphate <-> D-Ribulose 5-phosphate in the cytosol. Ribose-5-phosphate isomerase (EC 5.3.1.6), encoded by k141_222_1.